# Biosynthesis of cofactors - Geomonas diazotrophica (part 1 of 2)
KEGG pathway gnt01240
Organism: Geomonas diazotrophica (Prokaryotes > Bacteria > Thermodesulfobacteriota > Geomonas)
Projected from a reference pathway through KEGG orthologs, so not all of it need apply to this organism.
Class: Pathway map

## Cobalamin biosynthesis, cobyrinate a,c-diamide => cobalamin (module M00122, complete in this genome)
1) Cob(II)yrinate a,c diamide => Adenosyl cobyrinate a,c diamide. 2 ATP + 2 Cob(II)yrinate a,c diamide + [Reduced NADPH---hemoprotein reductase] <=> 2 Triphosphate + 2 Adenosyl cobyrinate a,c diamide + [Oxidized NADPH---hemoprotein reductase] (R12184, EC 2.5.1.17). Catalysed by cob(I)alamin adenosyltransferase: cobO (KP003_06750), cobO (KP003_13410).
2) Adenosyl cobyrinate a,c diamide => Adenosyl cobyrinate hexaamide. Adenosyl cobyrinate a,c diamide + 4 L-Glutamine + 4 ATP + 4 H2O <=> Adenosyl cobyrinate hexaamide + 4 L-Glutamate + 4 Orthophosphate + 4 ADP (R05225, EC 6.3.5.10). Catalysed by adenosylcobyric acid synthase: KP003_17055.
3) Adenosyl cobyrinate hexaamide => Adenosyl cobinamide. ATP + Adenosyl cobyrinate hexaamide + (R)-1-Aminopropan-2-ol <=> ADP + Orthophosphate + Adenosyl cobinamide (R07302, EC 6.3.1.10). Catalysed by adenosylcobinamide-phosphate synthase: cbiB (KP003_17050).
4) Adenosyl cobinamide => Adenosyl cobinamide phosphate. Adenosyl cobinamide + ATP <=> Adenosyl cobinamide phosphate + ADP (R05221, EC 2.7.1.156). Catalysed by adenosylcobinamide kinase / adenosylcobinamide-phosphate guanylyltransferase: cobU (KP003_18250). Alternatively: Adenosyl cobinamide + GTP <=> Adenosyl cobinamide phosphate + GDP (R06558, EC 2.7.1.156). Catalysed by adenosylcobinamide kinase / adenosylcobinamide-phosphate guanylyltransferase: cobU.
- Alternative to steps 3-4: Adenosyl cobyrinate hexaamide => Adenosyl cobinamide phosphate. Adenosyl cobyrinate hexaamide + D-1-Aminopropan-2-ol O-phosphate + ATP <=> Adenosyl cobinamide phosphate + ADP + Orthophosphate (R06529, EC 6.3.1.10). Catalysed by adenosylcobinamide-phosphate synthase: cbiB.
5) Adenosyl cobinamide phosphate => Adenosine-GDP-cobinamide. Adenosyl cobinamide phosphate + GTP <=> Adenosine-GDP-cobinamide + Diphosphate (R05222, EC 2.7.7.62). Catalysed by adenosylcobinamide kinase / adenosylcobinamide-phosphate guanylyltransferase: cobU.
6) New starting compound: Dimethylbenzimidazole => N1-(5-Phospho-alpha-D-ribosyl)-5,6-dimethylbenzimidazole. Nicotinate D-ribonucleotide + Dimethylbenzimidazole <=> Nicotinate + N1-(5-Phospho-alpha-D-ribosyl)-5,6-dimethylbenzimidazole + H+ (R04148, EC 2.4.2.21). Catalysed by nicotinate-nucleotide--dimethylbenzimidazole phosphoribosyltransferase: cobT (KP003_18245).
7) N1-(5-Phospho-alpha-D-ribosyl)-5,6-dimethylbenzimidazole => alpha-Ribazole. N1-(5-Phospho-alpha-D-ribosyl)-5,6-dimethylbenzimidazole + H2O <=> alpha-Ribazole + Orthophosphate (R04594, EC 3.1.3.73). Catalysed by alpha-ribazole phosphatase: KP003_18235.
8) Adenosine-GDP-cobinamide + alpha-Ribazole => Cobamide coenzyme. Cobamide coenzyme + GMP <=> Adenosine-GDP-cobinamide + alpha-Ribazole (R05223, EC 2.7.8.26). Catalysed by adenosylcobinamide-GDP ribazoletransferase: cobS (KP003_18240).

## Pimeloyl-ACP biosynthesis, BioC-BioH pathway, malonyl-ACP => pimeloyl-ACP (module M00572, complete in this genome)
1) Malonyl-[acyl-carrier protein] => Malonyl-[acp] methyl ester. S-Adenosyl-L-methionine + Malonyl-[acyl-carrier protein] <=> S-Adenosyl-L-homocysteine + Malonyl-[acp] methyl ester (R09543, EC 2.1.1.197). Catalysed by malonyl-CoA O-methyltransferase: KP003_15985.
2) Malonyl-[acp] methyl ester => 3-Ketoglutaryl-[acp] methyl ester. Malonyl-[acp] methyl ester + Malonyl-[acyl-carrier protein] <=> 3-Ketoglutaryl-[acp] methyl ester + CO2 + Acyl-carrier protein (R10115, EC 2.3.1.179). Catalysed by 3-oxoacyl-[acyl-carrier-protein] synthase II: fabF (KP003_04830).
3) 3-Ketoglutaryl-[acp] methyl ester => 3-Hydroxyglutaryl-[acp] methyl ester. 3-Ketoglutaryl-[acp] methyl ester + NADPH + H+ <=> 3-Hydroxyglutaryl-[acp] methyl ester + NADP+ (R10116, EC 1.1.1.100). Catalysed by 3-oxoacyl-[acyl-carrier protein] reductase: fabG (KP003_04820).
4) 3-Hydroxyglutaryl-[acp] methyl ester => Enoylglutaryl-[acp] methyl ester. 3-Hydroxyglutaryl-[acp] methyl ester <=> Enoylglutaryl-[acp] methyl ester + H2O (R10117, EC 4.2.1.59). Catalysed by 3-hydroxyacyl-[acyl-carrier-protein] dehydratase: fabZ (KP003_15940).
5) Enoylglutaryl-[acp] methyl ester => Glutaryl-[acp] methyl ester. Enoylglutaryl-[acp] methyl ester + NADPH + H+ <=> Glutaryl-[acp] methyl ester + NADP+ (R10118, EC 1.3.1.10). Catalysed by enoyl-[acyl-carrier protein] reductase I: KP003_06095.
6) Glutaryl-[acp] methyl ester => 3-Ketopimeloyl-[acp] methyl ester. Glutaryl-[acp] methyl ester + Malonyl-[acyl-carrier protein] <=> 3-Ketopimeloyl-[acp] methyl ester + CO2 + Acyl-carrier protein (R10119, EC 2.3.1.179). Catalysed by 3-oxoacyl-[acyl-carrier-protein] synthase II: fabF.
7) 3-Ketopimeloyl-[acp] methyl ester => 3-Hydroxypimeloyl-[acp] methyl ester. 3-Ketopimeloyl-[acp] methyl ester + NADPH + H+ <=> 3-Hydroxypimeloyl-[acp] methyl ester + NADP+ (R10120, EC 1.1.1.100). Catalysed by 3-oxoacyl-[acyl-carrier protein] reductase: fabG.
8) 3-Hydroxypimeloyl-[acp] methyl ester => Enoylpimeloyl-[acp] methyl ester. 3-Hydroxypimeloyl-[acp] methyl ester <=> Enoylpimeloyl-[acp] methyl ester + H2O (R10121, EC 4.2.1.59). Catalysed by 3-hydroxyacyl-[acyl-carrier-protein] dehydratase: fabZ.
9) Enoylpimeloyl-[acp] methyl ester => Pimeloyl-[acyl-carrier protein] methyl ester. Enoylpimeloyl-[acp] methyl ester + NADPH + H+ <=> Pimeloyl-[acyl-carrier protein] methyl ester + NADP+ (R10122, EC 1.3.1.10). Catalysed by enoyl-[acyl-carrier protein] reductase I: KP003_06095.
10) Pimeloyl-[acyl-carrier protein] methyl ester => Pimeloyl-[acyl-carrier protein]. Pimeloyl-[acyl-carrier protein] methyl ester + H2O <=> Pimeloyl-[acyl-carrier protein] + Methanol (R09725, EC 3.1.1.85). Catalysed by pimeloyl-[acyl-carrier protein] methyl ester esterase: KP003_15990.

## Siroheme biosynthesis, glutamyl-tRNA => siroheme (module M00846, complete in this genome)
1) L-Glutamyl-tRNA(Glu) => (S)-4-Amino-5-oxopentanoate. L-Glutamyl-tRNA(Glu) + NADPH + H+ <=> (S)-4-Amino-5-oxopentanoate + tRNA(Glu) + NADP+ (R04109, EC 1.2.1.70). Catalysed by glutamyl-tRNA reductase: hemA (KP003_00915).
2) (S)-4-Amino-5-oxopentanoate => 5-Aminolevulinate. 5-Aminolevulinate <=> (S)-4-Amino-5-oxopentanoate (R02272, EC 5.4.3.8). Catalysed by glutamate-1-semialdehyde 2,1-aminomutase: hemL (KP003_18875).
3) 5-Aminolevulinate => Porphobilinogen. 2 5-Aminolevulinate <=> Porphobilinogen + 2 H2O (R00036, EC 4.2.1.24). Catalysed by porphobilinogen synthase: hemB (KP003_00930).
4) Porphobilinogen => Hydroxymethylbilane. 4 Porphobilinogen + H2O <=> Hydroxymethylbilane + 4 Ammonia (R00084, EC 2.5.1.61). Catalysed by hydroxymethylbilane synthase: hemC (KP003_00920).
5) Hydroxymethylbilane => Uroporphyrinogen III. Hydroxymethylbilane <=> Uroporphyrinogen III + H2O (R03165, EC 4.2.1.75). Catalysed by uroporphyrinogen III methyltransferase / synthase: cobA (KP003_00925).
6) Uroporphyrinogen III => Precorrin 2. 2 S-Adenosyl-L-methionine + Uroporphyrinogen III <=> 2 S-Adenosyl-L-homocysteine + Precorrin 2 (R03194, EC 2.1.1.107). Catalysed by uroporphyrinogen III methyltransferase / synthase: cobA.
7) Precorrin 2 => Sirohydrochlorin. Precorrin 2 + NAD+ <=> Sirohydrochlorin + NADH + H+ (R03947, EC 1.3.1.76). Catalysed by precorrin-2 dehydrogenase: KP003_00905.
8) Sirohydrochlorin => Siroheme. Siroheme + 2 H+ <=> Fe2+ + Sirohydrochlorin (R02864, EC 4.99.1.4). Catalysed by sirohydrochlorin ferrochelatase: KP003_17090.

## Menaquinone biosynthesis, futalosine pathway (module M00930, complete in this genome)
1) Chorismate => 3-[(1-Carboxyvinyl)oxy]benzoate. Chorismate <=> 3-[(1-Carboxyvinyl)oxy]benzoate + H2O (R10666, EC 4.2.1.151). Catalysed by chorismate dehydratase: KP003_11830.
2) 3-[(1-Carboxyvinyl)oxy]benzoate => 6-Amino-6-deoxyfutalosine. S-Adenosyl-L-methionine + 3-[(1-Carboxyvinyl)oxy]benzoate + H2O <=> 6-Amino-6-deoxyfutalosine + L-Methionine + HCO3- (R10667, EC 2.5.1.120). Catalysed by aminodeoxyfutalosine synthase: mqnE (KP003_21020).
3) 6-Amino-6-deoxyfutalosine => Futalosine. 6-Amino-6-deoxyfutalosine + H2O <=> Futalosine + Ammonia (R10695, EC 3.5.4.40). Catalysed by aminodeoxyfutalosine deaminase: KP003_05245.
4) Futalosine => Dehypoxanthine futalosine. Futalosine + H2O <=> Dehypoxanthine futalosine + Hypoxanthine (R08587, EC 3.2.2.26). Catalysed by futalosine hydrolase: mqnB (KP003_01910).
5) Dehypoxanthine futalosine => Cyclic dehypoxanthine futalosine. Dehypoxanthine futalosine + S-Adenosyl-L-methionine <=> Cyclic dehypoxanthine futalosine + 5'-Deoxyadenosine + L-Methionine (R08588, EC 1.21.98.1). Catalysed by cyclic dehypoxanthinyl futalosine synthase: mqnC (KP003_21025).
6) Cyclic dehypoxanthine futalosine => 1,4-Dihydroxy-6-naphthoate. Cyclic dehypoxanthine futalosine <=> 1,4-Dihydroxy-6-naphthoate + Glycerone (R08589, EC 4.1.99.29). Catalysed by 5,8-dihydroxy-2-naphthoate synthase: KP003_01915.

## Pyrimidine ribonucleotide biosynthesis, UMP => UDP/UTP,CDP/CTP (module M00052, complete in this genome)
1) UMP <=> UDP. ATP + UMP <=> ADP + UDP (R00158, EC 2.7.4.22). Catalysed by uridylate kinase: pyrH (KP003_06395).
2) UDP <=> UTP. ATP + UDP <=> ADP + UTP (R00156, EC 2.7.4.6). Catalysed by nucleoside-diphosphate kinase: ndk (KP003_11410).
3) UTP => CTP. ATP + UTP + Ammonia <=> ADP + Orthophosphate + CTP (R00571, EC 6.3.4.2). Catalysed by CTP synthase: KP003_11700. Alternatively: ATP + UTP + L-Glutamine + H2O <=> ADP + Orthophosphate + CTP + L-Glutamate (R00573, EC 6.3.4.2). Catalysed by CTP synthase: KP003_11700.
4) CTP <=> CDP. ATP + CDP <=> ADP + CTP (R00570, EC 2.7.4.6). Catalysed by nucleoside-diphosphate kinase: ndk.

## NAD biosynthesis, aspartate => quinolinate => NAD (module M00115, complete in this genome)
1) L-Aspartate => Iminoaspartate. L-Aspartate + Oxygen <=> Iminoaspartate + Hydrogen peroxide (R00481, EC 1.4.3.16). Catalysed by L-aspartate oxidase: nadB (KP003_10750).
2) Iminoaspartate => Quinolinate. Quinolinate + 2 H2O + Orthophosphate <=> Iminoaspartate + Glycerone phosphate (R04292, EC 2.5.1.72). Catalysed by quinolinate synthase: nadA (KP003_16970).
3) Quinolinate => Nicotinate D-ribonucleotide. Nicotinate D-ribonucleotide + Diphosphate + CO2 <=> Quinolinate + 5-Phospho-alpha-D-ribose 1-diphosphate (R03348, EC 2.4.2.19). Catalysed by nicotinate-nucleotide pyrophosphorylase (carboxylating): nadC (KP003_09985).
4) Nicotinate D-ribonucleotide => Deamino-NAD+. ATP + Nicotinate D-ribonucleotide <=> Diphosphate + Deamino-NAD+ (R03005, EC 2.7.7.18). Catalysed by nicotinate-nucleotide adenylyltransferase: nadD (KP003_18075).
5) Deamino-NAD+ => NAD+. ATP + Deamino-NAD+ + Ammonia <=> AMP + Diphosphate + NAD+ (R00189, EC 6.3.1.5). Catalysed by NAD+ synthase: nadE (KP003_14840), KP003_16270.

## Coenzyme A biosynthesis, pantothenate => CoA (module M00120, complete in this genome)
1) Pantothenate => D-4'-Phosphopantothenate. ATP + Pantothenate <=> ADP + D-4'-Phosphopantothenate (R03018, EC 2.7.1.33). Catalysed by type III pantothenate kinase: KP003_09975.
2) D-4'-Phosphopantothenate => (R)-4'-Phosphopantothenoyl-L-cysteine. CTP + D-4'-Phosphopantothenate + L-Cysteine <=> CMP + Diphosphate + (R)-4'-Phosphopantothenoyl-L-cysteine (R04231, EC 6.3.2.5). Catalysed by phosphopantothenoylcysteine decarboxylase / phosphopantothenate---cysteine ligase: coaBC (KP003_11345).
3) (R)-4'-Phosphopantothenoyl-L-cysteine => Pantetheine 4'-phosphate. (R)-4'-Phosphopantothenoyl-L-cysteine <=> Pantetheine 4'-phosphate + CO2 (R03269, EC 4.1.1.36). Catalysed by phosphopantothenoylcysteine decarboxylase / phosphopantothenate---cysteine ligase: coaBC.
4) Pantetheine 4'-phosphate => Dephospho-CoA. ATP + Pantetheine 4'-phosphate <=> Diphosphate + Dephospho-CoA (R03035, EC 2.7.7.3). Catalysed by pantetheine-phosphate adenylyltransferase: coaD (KP003_10670).
5) Dephospho-CoA => CoA. ATP + Dephospho-CoA <=> ADP + CoA (R00130, EC 2.7.1.24). Catalysed by dephospho-CoA kinase: coaE (KP003_02195).

## Adenine ribonucleotide biosynthesis, IMP => ADP,ATP (module M00049, complete in this genome)
1) IMP => N6-(1,2-Dicarboxyethyl)-AMP. GTP + IMP + L-Aspartate <=> GDP + Orthophosphate + N6-(1,2-Dicarboxyethyl)-AMP (R01135, EC 6.3.4.4). Catalysed by adenylosuccinate synthase: KP003_01665.
2) N6-(1,2-Dicarboxyethyl)-AMP => AMP. N6-(1,2-Dicarboxyethyl)-AMP <=> Fumarate + AMP (R01083, EC 4.3.2.2). Catalysed by adenylosuccinate lyase: purB (KP003_10045).
3) AMP => ADP. ATP + AMP <=> 2 ADP (R00127, EC 2.7.4.3). Catalysed by adenylate kinase: KP003_15370.
4) ADP => ATP. ATP + NDP <=> ADP + Nucleoside triphosphate (R00331, EC 2.7.4.6). Catalysed by nucleoside-diphosphate kinase: ndk.

## Lipoic acid biosynthesis, plants and bacteria, octanoyl-ACP => dihydrolipoyl-E2/H (module M00881, complete in this genome)
1) Octanoyl-[acp] => [Lipoyl-carrier protein E2]-N6-octanoyl-L-lysine. Octanoyl-[acp] + Lipoyl-carrier protein E2 <=> [Lipoyl-carrier protein E2]-N6-octanoyl-L-lysine + Acyl-carrier protein (R12427, EC 2.3.1.181). Catalysed by lipoyl(octanoyl) transferase: lipB (KP003_02465).
2) [Lipoyl-carrier protein E2]-N6-octanoyl-L-lysine => Enzyme N6-(dihydrolipoyl)lysine. [Lipoyl-carrier protein E2]-N6-octanoyl-L-lysine + [Fe-S] cluster scaffold protein carrying a [4Fe-4S]2+ cluster + 2 S-Adenosyl-L-methionine + 2 Reduced [2Fe-2S] ferredoxin + 8 H+ <=> Enzyme N6-(dihydrolipoyl)lysine + [Fe-S] cluster scaffold protein + 2 Hydrogen sulfide + 4 Fe2+ + 2 L-Methionine + 2 5'-Deoxyadenosine + 2 Oxidized [2Fe-2S] ferredoxin (R12423, EC 2.8.1.8). Catalysed by lipoyl synthase: lipA (KP003_00840).
3) From the substrate of step 1: Octanoyl-[acp] => [Glycine cleavage system H]-N6-octanoyl-L-lysine. Octanoyl-[acp] + Glycine cleavage system H <=> [Glycine cleavage system H]-N6-octanoyl-L-lysine + Acyl-carrier protein (R12428, EC 2.3.1.181). Catalysed by lipoyl(octanoyl) transferase: lipB; lipoyl(octanoyl) transferase: KP003_00835.
4) [Glycine cleavage system H]-N6-octanoyl-L-lysine => Dihydrolipoylprotein. [Glycine cleavage system H]-N6-octanoyl-L-lysine + [Fe-S] cluster scaffold protein carrying a [4Fe-4S]2+ cluster + 2 S-Adenosyl-L-methionine + 2 Reduced [2Fe-2S] ferredoxin + 8 H+ <=> Dihydrolipoylprotein + [Fe-S] cluster scaffold protein + 2 Hydrogen sulfide + 4 Fe2+ + 2 L-Methionine + 2 5'-Deoxyadenosine + 2 Oxidized [2Fe-2S] ferredoxin (R12424, EC 2.8.1.8). Catalysed by lipoyl synthase: lipA.

## Cobalamin biosynthesis, anaerobic, uroporphyrinogen III => sirohydrochlorin => cobyrinate a,c-diamide (module M00924, partly present)
1) Uroporphyrinogen III => Precorrin 2. Reaction R03194 (cobA), as in step 6 of module M00846.
2) Precorrin 2 => Sirohydrochlorin. Reaction R03947 (KP003_00905), as in step 7 of module M00846.
3) Sirohydrochlorin => Cobalt-sirohydrochlorin. Reaction R05807. No gene is listed for this step.
4) Cobalt-sirohydrochlorin => Cobalt-factor III. Cobalt-sirohydrochlorin + S-Adenosyl-L-methionine <=> Cobalt-factor III + S-Adenosyl-L-homocysteine (R05808, EC 2.1.1.151). Catalysed by precorrin-2/cobalt-factor-2 C20-methyltransferase: cobI (KP003_17070).
5) Cobalt-factor III => Cobalt-precorrin 4. Reaction R11580. No gene is listed for this step.
6) Cobalt-precorrin 4 => Cobalt-precorrin 5A. Cobalt-precorrin 4 + S-Adenosyl-L-methionine <=> Cobalt-precorrin 5A + S-Adenosyl-L-homocysteine (R05810, EC 2.1.1.271). Catalysed by precorrin-4/cobalt-precorrin-4 C11-methyltransferase: cobM (KP003_17065).
7) Cobalt-precorrin 5A => Cobalt-precorrin 5B. Cobalt-precorrin 5A + H2O <=> Cobalt-precorrin 5B + Acetaldehyde (R07772, EC 3.7.1.12). Catalysed by cobalt-precorrin 5A hydrolase: KP003_17060.
8) Cobalt-precorrin 5B => Cobalt-precorrin 6. Cobalt-precorrin 5B + S-Adenosyl-L-methionine <=> Cobalt-precorrin 6 + S-Adenosyl-L-homocysteine (R07773, EC 2.1.1.195). Catalysed by cobalt-precorrin-5B (C1)-methyltransferase: KP003_17080.
9) Cobalt-precorrin 6 => Cobalt-dihydro-precorrin 6. Reaction R05812. No gene is listed for this step.
10) Cobalt-dihydro-precorrin 6 => Cobalt-precorrin 7. Cobalt-dihydro-precorrin 6 + S-Adenosyl-L-methionine <=> Cobalt-precorrin 7 + S-Adenosyl-L-homocysteine + CO2 (R07774, EC 2.1.1.196). Catalysed by precorrin-6B C5,15-methyltransferase / cobalt-precorrin-6B C5,C15-methyltransferase: cbiE (KP003_17075).
11) Cobalt-precorrin 7 => Cobalt-precorrin 8. Cobalt-precorrin 7 + S-Adenosyl-L-methionine <=> Cobalt-precorrin 8 + S-Adenosyl-L-homocysteine (R07775, EC 2.1.1.289). Catalysed by precorrin-6B C5,15-methyltransferase / cobalt-precorrin-6B C5,C15-methyltransferase: cbiE.
12) Cobalt-precorrin 8 <=> Cobyrinate (R05814, EC 5.4.99.60). Catalysed by precorrin-8X/cobalt-precorrin-8 methylmutase: KP003_17085.
13) Cobyrinate => Cob(II)yrinate a,c diamide. Cobyrinate + 2 L-Glutamine + 2 ATP + 2 H2O <=> Cob(II)yrinate a,c diamide + 2 L-Glutamate + 2 ADP + 2 Orthophosphate (R05815, EC 6.3.5.11). Catalysed by cobyrinic acid a,c-diamide synthase: KP003_18230.

## Heme biosynthesis, plants and bacteria, glutamate => heme (module M00121, partly present)
1) L-Glutamate => L-Glutamyl-tRNA(Glu). tRNA(Glu) + L-Glutamate + ATP <=> L-Glutamyl-tRNA(Glu) + Diphosphate + AMP (R05578, EC 6.1.1.17). Catalysed by glutamyl-tRNA synthetase: gltX (KP003_09775).
2) L-Glutamyl-tRNA(Glu) => (S)-4-Amino-5-oxopentanoate. Reaction R04109 (hemA), as in step 1 of module M00846.
3) (S)-4-Amino-5-oxopentanoate => 5-Aminolevulinate. Reaction R02272 (hemL), as in step 2 of module M00846.
4) 5-Aminolevulinate => Porphobilinogen. Reaction R00036 (hemB), as in step 3 of module M00846.
5) Porphobilinogen => Hydroxymethylbilane. Reaction R00084 (hemC), as in step 4 of module M00846.
6) Hydroxymethylbilane => Uroporphyrinogen III. Reaction R03165 (cobA), as in step 5 of module M00846.
7) Uroporphyrinogen III => Coproporphyrinogen III. Uroporphyrinogen III <=> Coproporphyrinogen III + 4 CO2 (R03197, EC 4.1.1.37). Catalysed by uroporphyrinogen decarboxylase: hemE (KP003_19665).
8) Coproporphyrinogen III => Protoporphyrinogen IX. Reaction R03220 or R06895. No gene is listed for this step.
9) Protoporphyrinogen IX => Protoporphyrin. Protoporphyrinogen IX + 3 Oxygen <=> Protoporphyrin + 3 Hydrogen peroxide (R03222, EC 1.3.3.4). Catalysed by protoporphyrinogen/coproporphyrinogen III oxidase: KP003_20485.
10) Protoporphyrin => Heme. Protoporphyrin + Fe2+ <=> Heme + 2 H+ (R00310, EC 4.98.1.1). Catalysed by protoporphyrin/coproporphyrin ferrochelatase: hemH (KP003_19775).

## Riboflavin biosynthesis, plants and bacteria, GTP => riboflavin/FMN/FAD (module M00125, partly present)
1) GTP => 2,5-Diamino-6-(5-phospho-D-ribosylamino)pyrimidin-4(3H)-one. GTP + 4 H2O <=> Formate + 2,5-Diamino-6-(5-phospho-D-ribosylamino)pyrimidin-4(3H)-one + 2 Orthophosphate (R00425, EC 3.5.4.25). Catalysed by 3,4-dihydroxy 2-butanone 4-phosphate synthase / GTP cyclohydrolase II: KP003_05180.
2) 2,5-Diamino-6-(5-phospho-D-ribosylamino)pyrimidin-4(3H)-one => 5-Amino-6-(5'-phosphoribosylamino)uracil. 2,5-Diamino-6-(5-phospho-D-ribosylamino)pyrimidin-4(3H)-one + H2O <=> 5-Amino-6-(5'-phosphoribosylamino)uracil + Ammonia (R03459, EC 3.5.4.26). Catalysed by diaminohydroxyphosphoribosylaminopyrimidine deaminase / 5-amino-6-(5-phosphoribosylamino)uracil reductase: ribD (KP003_05170).
3) 5-Amino-6-(5'-phosphoribosylamino)uracil => 5-Amino-6-(5'-phospho-D-ribitylamino)uracil. 5-Amino-6-(5'-phospho-D-ribitylamino)uracil + NADP+ <=> 5-Amino-6-(5'-phosphoribosylamino)uracil + NADPH + H+ (R03458, EC 1.1.1.193). Catalysed by diaminohydroxyphosphoribosylaminopyrimidine deaminase / 5-amino-6-(5-phosphoribosylamino)uracil reductase: ribD.
4) 5-Amino-6-(5'-phospho-D-ribitylamino)uracil => 5-Amino-6-(1-D-ribitylamino)uracil. Reaction R07280. No gene is listed for this step.
5) New starting compound: D-Ribulose 5-phosphate => L-3,4-Dihydroxybutan-2-one 4-phosphate. D-Ribulose 5-phosphate <=> L-3,4-Dihydroxybutan-2-one 4-phosphate + Formate (R07281, EC 4.1.99.12). Catalysed by 3,4-dihydroxy 2-butanone 4-phosphate synthase / GTP cyclohydrolase II: KP003_05180.
6) 5-Amino-6-(1-D-ribitylamino)uracil + L-3,4-Dihydroxybutan-2-one 4-phosphate => 6,7-Dimethyl-8-(D-ribityl)lumazine. 5-Amino-6-(1-D-ribitylamino)uracil + L-3,4-Dihydroxybutan-2-one 4-phosphate <=> 6,7-Dimethyl-8-(D-ribityl)lumazine + 2 H2O + Orthophosphate (R04457, EC 2.5.1.78). Catalysed by 6,7-dimethyl-8-ribityllumazine synthase: ribE (KP003_05185).
7) 6,7-Dimethyl-8-(D-ribityl)lumazine => Riboflavin. 2 6,7-Dimethyl-8-(D-ribityl)lumazine <=> Riboflavin + 5-Amino-6-(1-D-ribitylamino)uracil (R00066, EC 2.5.1.9). Catalysed by riboflavin synthase: KP003_05175.
8) Riboflavin => FMN. ATP + Riboflavin <=> ADP + FMN (R00549, EC 2.7.1.26). Catalysed by riboflavin kinase / FMN adenylyltransferase: KP003_07205.
9) FMN => FAD. ATP + FMN <=> Diphosphate + FAD (R00161, EC 2.7.7.2). Catalysed by riboflavin kinase / FMN adenylyltransferase: KP003_07205.

## Heme biosynthesis, bacteria, glutamyl-tRNA => coproporphyrin III => heme (module M00926, partly present)
1) L-Glutamyl-tRNA(Glu) => (S)-4-Amino-5-oxopentanoate. Reaction R04109 (hemA), as in step 1 of module M00846.
2) (S)-4-Amino-5-oxopentanoate => 5-Aminolevulinate. Reaction R02272 (hemL), as in step 2 of module M00846.
3) 5-Aminolevulinate => Porphobilinogen. Reaction R00036 (hemB), as in step 3 of module M00846.
4) Porphobilinogen => Hydroxymethylbilane. Reaction R00084 (hemC), as in step 4 of module M00846.
5) Hydroxymethylbilane => Uroporphyrinogen III. Reaction R03165 (cobA), as in step 5 of module M00846.
6) Uroporphyrinogen III => Coproporphyrinogen III. Reaction R03197 (hemE), as in step 7 of module M00121.
